One subsystem of GCF_022693425.1 (pascalaldo/bigg_models_data), a genome-scale metabolic model of an organism or community that the file does not name: 3 reactions and 2 genes.
The model file names no subsystems; reactions are grouped by the subsystem or pathway that their identifiers have in BiGG, VMH, KEGG or MetaCyc, so a group may be only a fragment of its pathway.

1. Adenylate kinase (d form)
   DAMP + DATP <=> 2 DADP  (cytosol)
   Genes: CLOINNGCF_022693425_14600

2. ADPglucose diphosphatase, EC 3.6.1.13, 3.6.1.21, 3.6.1.9
   ADPglucose + H2O => AMP + D-Glucose 1-phosphate + 2 H+  (cytosol)

3. Nucleoside-diphosphate kinase (ATP dIDP), EC 2.7.4.6
   ATP + DIDP; 2'-deoxyinosine-5'-diphosphate(3-) <=> ADP + DITP(4-)  (cytosol)
   Genes: CLOINNGCF_022693425_08760

Genes: CLOINNGCF_022693425_14600, CLOINNGCF_022693425_08760

Subsystem: Nucleotides